Synechocystis sp. PCC 6803 (krotlkpt/syn-growth-fit): Reactions with no subsystem (part 3 of 4)
Organism: Synechocystis sp. PCC 6803
812 reactions and 611 genes.

428. SS0019
   Squalene_cyt + H2O_cyt -> Diplopterol_cyt  (cytosol)
   Genes: slr2089

429. PU0019
   GTP_cyt + H2O_cyt -> Diphosphate_cyt + GMP_cyt  (cytosol)
   Genes: sll1005

430. PU0033_2
   H2O_cyt + GMP_cyt -> Guanosine_cyt + Orthophosphate_cyt  (cytosol)
   Genes: sll1459

431. GL0006
   H2O_cyt + Phosphatidate DGDG cyt -> 1,2-Diacyl-sn-glycerol DGDG cyt + Orthophosphate_cyt  (cytosol)
   Genes: sll0545

432. GL0017
   UDP-glucose_cyt + 1,2-Diacyl-sn-glycerol DGDG cyt -> 3-D-Glucosyl-1,2-diacylglycerol DGDG cyt + UDP_cyt  (cytosol)
   Genes: sll1377

433. GL0019
   3-D-Glucosyl-1,2-diacylglycerol DGDG cyt <-> 1,2-Diacyl-3-beta-D-galactosyl-sn-glycerol DGDG cyt  (cytosol)
   Genes: sll1376

434. GL0020
   2 1,2-Diacyl-3-beta-D-galactosyl-sn-glycerol DGDG cyt -> 1,2-Diacyl-sn-glycerol DGDG cyt + Digalactosyl-diacylglycerol DGDG cyt  (cytosol)
   Genes: slr1508

435. GL0009
   ATP_cyt + 1,2-Diacyl-sn-glycerol DGDG cyt -> Phosphatidate DGDG cyt + ADP_cyt  (cytosol)
   Genes: slr0054

436. BM0005
   0.1 Phosphatidylglycerol PG cyt + 0.255 Sulfoquinovosyldiacylglycerol SQDG cyt + 0.265 Digalactosyl-diacylglycerol DGDG cyt + 0.38 1,2-Diacyl-3-beta-D-galactosyl-sn-glycerol MGDG cyt -> Lipid component of biomass_cyt  (cytosol)
   Genes: BioLip

437. PG0022
   N-Acetylmuramic acid 6-phosphate_cyt + H2O_cyt -> N-Acetyl-D-glucosamine 6-phosphate_cyt + (R)-Lactate_cyt  (cytosol)
   Genes: sll0861

438. FO0014
   H2O_cyt + 10-Formyltetrahydrofolate_cyt -> Formate_cyt + Tetrahydrofolate_cyt  (cytosol)
   Genes: sll0070

439. AL0002_2
   H2O_cyt + O-Phospho-L-homoserine_cyt -> L-Threonine_cyt + Orthophosphate_cyt  (cytosol)
   Genes: sll1688

440. AL0014
   L-Threonine_cyt + ATP_cyt -> ADP_cyt + L-Threonine O-3-phosphate_cyt  (cytosol)
   Genes: sll0776

441. AL0015
   L-Threonine O-3-phosphate_cyt -> D-1-Aminopropan-2-ol O-phosphate_cyt + CO2_cyt  (cytosol)
   Genes: sll1713

442. VT0015
   D-1-Aminopropan-2-ol O-phosphate_cyt + Adenosyl cobyrinate hexaamide_cyt + ATP_cyt -> Adenosyl cobinamide phosphate_cyt + ADP_cyt + Orthophosphate_cyt  (cytosol)
   Genes: slr1925

443. VT0016
   Adenosyl cobinamide phosphate_cyt + GTP_cyt -> Adenosine-GDP-cobinamide_cyt + Diphosphate_cyt  (cytosol)
   Genes: slr0216

444. VT0019
   Adenosine-GDP-cobinamide_cyt + alpha-Ribazole_cyt -> GMP_cyt + H+_cyt + Cobamide coenzyme_cyt  (cytosol)
   Genes: slr0636

445. AG0026
   2-Oxoglutarate_cyt + 2 Reduced ferredoxin_cyt + 2 H+_cyt + L-Glutamine_cyt -> 2 L-Glutamate_cyt + 2 Oxidized ferredoxin_cyt  (cytosol)
   Genes: sll1499

446. VT0012
   2 Cob(II)yrinate a,c diamide_cyt + Reduced FMN_cyt <-> FMN_cyt + 2 H+_cyt + 2 Cob(I)yrinate a,c diamide_cyt  (cytosol)
   Genes: slr0001

447. RI0009
   ATP_cyt + FMN_cyt -> FAD_cyt + Diphosphate_cyt  (cytosol)
   Genes: slr1882

448. CP0018
   2 H+_cyt + 2 ATP_cyt + Protochlorophyllide_cyt + 2 H2O_cyt + 2 Reduced ferredoxin_cyt -> 2 ADP_cyt + 2 Orthophosphate_cyt + 2 Oxidized ferredoxin_cyt + Chlorophyllide_cyt  (cytosol)
   Genes: slr0749 and slr0750 and slr0772

449. CP0019
   Phytyl diphosphate_cyt + Chlorophyllide_cyt -> Chlorophyll a_cyt + Diphosphate_cyt  (cytosol)
   Genes: slr0056

450. BM0008
   0.827 Chlorophyll a_cyt + 0.113 Zeaxanthin_cyt + 0.001 beta-Tocopherol_cyt + 0.001 gamma-Tocopherol_cyt + 0.134 beta-Carotene_cyt + 0.009 delta-Tocopherol_cyt + 0.01 alpha-Tocopherol_cyt + 0.067 Phylloquinone_cyt + 0.063 gamma-Carotene_cyt + 0.098 Echinenone_cyt -> Pigment component of biomass_cyt  (cytosol)
   Genes: BioPigs

451. LI0013_2
   (R)-3-Hydroxyhexanoyl-[acp]_cyt + NADP+_cyt <-> H+_cyt + NADPH_cyt + 3-Oxohexanoyl-[acp]_cyt  (cytosol)
   Genes: slr0886

452. LI0012
   (3R)-3-Hydroxybutanoyl-[acyl-carrier protein]_cyt + NADP+_cyt <-> Acetoacetyl-[acp]_cyt + NADPH_cyt + H+_cyt  (cytosol)
   Genes: sll5079

453. PR0033
   2 H+_cyt + Oxygen_cyt + 2 NADPH_cyt -> 2 NADP+_cyt + 2 H2O_cyt  (cytosol)
   Genes: sll0550 and sll1521

454. PU0038
   H2O_cyt + dGMP_cyt -> Deoxyguanosine_cyt + Orthophosphate_cyt  (cytosol)
   Genes: sll1108

455. HI0002
   1-(5-Phospho-D-ribosyl)-ATP_cyt + H2O_cyt -> Diphosphate_cyt + Phosphoribosyl-AMP_cyt  (cytosol)
   Genes: slr0608

456. HI0003
   H2O_cyt + Phosphoribosyl-AMP_cyt -> 5-(5-Phospho-D-ribosylaminoformimino)-1-(5-phosphoribosyl)-imidazole-4-carboxamide_cyt  (cytosol)
   Genes: slr0608

457. HI0004
   5-(5-Phospho-D-ribosylaminoformimino)-1-(5-phosphoribosyl)-imidazole-4-carboxamide_cyt -> N-(5'-Phospho-D-1'-ribulosylformimino)-5-amino-1-(5''-phospho-D-ribosyl)-4-imidazolecarboxamide_cyt  (cytosol)
   Genes: slr0652

458. HI0005
   L-Glutamine_cyt + N-(5'-Phospho-D-1'-ribulosylformimino)-5-amino-1-(5''-phospho-D-ribosyl)-4-imidazolecarboxamide_cyt -> 1-(5'-Phosphoribosyl)-5-amino-4-imidazolecarboxamide_cyt + D-erythro-1-(Imidazol-4-yl)glycerol 3-phosphate_cyt + L-Glutamate_cyt  (cytosol)
   Genes: sll1893 and slr0084

459. HI0006
   D-erythro-1-(Imidazol-4-yl)glycerol 3-phosphate_cyt -> 3-(Imidazol-4-yl)-2-oxopropyl phosphate_cyt + H2O_cyt  (cytosol)
   Genes: slr0500

460. VS0001
   D-Erythrose 4-phosphate_cyt + NAD+_cyt + H2O_cyt -> H+_cyt + NADH_cyt + 4-Phospho-D-erythronate_cyt  (cytosol)
   Genes: slr1908 or slr1841 or sll1271 or sll1272 or sll0772 or slr0042 or sll1550

461. CP0017
   NADPH_cyt + H+_cyt + Protochlorophyllide_cyt -> NADP+_cyt + Chlorophyllide_cyt  (cytosol)
   Genes: slr0506

462. CA0004
   NADP+_cyt + Phytofluene_cyt -> H+_cyt + NADPH_cyt + zeta-Carotene_cyt  (cytosol)
   Genes: slr1254

463. TE0008
   1-Hydroxy-2-methyl-2-butenyl 4-diphosphate_cyt + NADPH_cyt + H+_cyt -> Dimethylallyl diphosphate_cyt + NADP+_cyt + H2O_cyt  (cytosol)
   Genes: slr0348

464. LI0043
   H2O_cyt + UDP-3-O-(3-hydroxytetradecanoyl)-N-acetylglucosamine_cyt -> UDP-3-O-(3-hydroxytetradecanoyl)-D-glucosamine_cyt + Acetate_cyt  (cytosol)
   Genes: sll1508

465. LI0044
   UDP-3-O-(3-hydroxytetradecanoyl)-D-glucosamine_cyt + (3R)-3-Hydroxytetradecanoyl-[acyl-carrier protein]_cyt -> Acyl-carrier protein_cyt + UDP-2,3-bis(3-hydroxytetradecanoyl)glucosamine_cyt  (cytosol)
   Genes: slr0776

466. LI0004
   Acyl-carrier protein_cyt + Malonyl-CoA_cyt -> CoA_cyt + Malonyl-[acyl-carrier protein]_cyt  (cytosol)
   Genes: slr2023

467. LI0007_2
   Octanoyl-[acp]_cyt + Malonyl-[acyl-carrier protein]_cyt -> Acyl-carrier protein_cyt + 3-Oxodecanoyl-[acp]_cyt + CO2_cyt  (cytosol)
   Genes: slr1332

468. LI0015_2
   (3R)-3-Hydroxydecanoyl-[acyl-carrier protein]_cyt + NADP+_cyt <-> NADPH_cyt + 3-Oxodecanoyl-[acp]_cyt + H+_cyt  (cytosol)
   Genes: slr0886

469. IL0004
   H+_cyt + NADPH_cyt + 2-Acetolactate_cyt -> 2,3-Dihydroxy-3-methylbutanoate_cyt + NADP+_cyt  (cytosol)
   Genes: sll1363

470. CA0003
   Phytoene_cyt + NADP+_cyt -> NADPH_cyt + H+_cyt + Phytofluene_cyt  (cytosol)
   Genes: slr1254

471. GS0007
   NADPH_cyt + H+_cyt + 3-Phospho-D-glyceroyl phosphate_cyt -> Orthophosphate_cyt + D-Glyceraldehyde 3-phosphate_cyt + NADP+_cyt  (cytosol)
   Genes: sll1342

472. LI0016_2
   NADP+_cyt + (R)-3-Hydroxydodecanoyl-[acp]_cyt <-> 3-Oxododecanoyl-[acp]_cyt + H+_cyt + NADPH_cyt  (cytosol)
   Genes: slr0886

473. LI0037
   Octadecanoyl-[acyl-carrier protein]_cyt + H+_cyt + Oxygen_cyt + NADPH_cyt <-> 2 H2O_cyt + NADP+_cyt + Oleoyl-[acyl-carrier protein]_cyt  (cytosol)
   Genes: sll0541

474. IL0019
   2-Methylmaleate_cyt + H2O_cyt <-> D-erythro-3-Methylmalate_cyt  (cytosol)
   Genes: sll1444 and sll1470

475. PG0019
   H2O_cyt + D-Alanyl-D-alanine_cyt -> 2 D-Alanine_cyt  (cytosol)
   Genes: slr1679

476. PG0011
   L-Alanine_cyt <-> D-Alanine_cyt  (cytosol)
   Genes: slr0827

477. PG0012
   2 D-Alanine_cyt + ATP_cyt -> Orthophosphate_cyt + ADP_cyt + D-Alanyl-D-alanine_cyt  (cytosol)
   Genes: slr1874

478. PG0013
   ATP_cyt + UDP-N-acetylmuramoyl-L-alanyl-D-gamma-glutamyl-meso-2,6-diaminopimelate_cyt + D-Alanyl-D-alanine_cyt -> ADP_cyt + Orthophosphate_cyt + UDP-N-acetylmuramoyl-L-alanyl-D-glutamyl-6-carboxy-L-lysyl-D-alanyl-D-alanine_cyt  (cytosol)
   Genes: slr1351

479. PP0017
   (R)-S-Lactoylglutathione_cyt + H2O_cyt -> (R)-Lactate_cyt + Glutathione_cyt  (cytosol)
   Genes: sll1019 or slr1259

480. PP0016
   (R)-S-Lactoylglutathione_cyt <-> Glutathione_cyt + Methylglyoxal_cyt  (cytosol)
   Genes: slr0381

481. GM0031
   Glutathione_cyt + H2O_cyt -> L-Glutamate_cyt + Cys-Gly_cyt  (cytosol)
   Genes: slr1269

482. GM0032_2
   Cys-Gly_cyt + H2O_cyt -> Glycine_cyt + L-Cysteine_cyt  (cytosol)
   Genes: sll2001

483. GM0021_3
   L-Cysteine_cyt + [Enzyme]-cysteine cyt b -> [Enzyme]-S-sulfanylcysteine cyt b + L-Alanine_cyt  (cytosol)
   Genes: slr0387

484. PG0007
   UDP-N-acetylmuramate_cyt + L-Alanine_cyt + ATP_cyt -> UDP-N-acetylmuramoyl-L-alanine_cyt + Orthophosphate_cyt + ADP_cyt  (cytosol)
   Genes: slr1423

485. BT0011
   Pimeloyl-[acyl-carrier protein]_cyt + L-Alanine_cyt -> CO2_cyt + 8-Amino-7-oxononanoate cyt b + Acyl-carrier protein_cyt  (cytosol)
   Genes: slr0917

486. EX_C01092_cyt_b
   8-Amino-7-oxononanoate cyt b <->  (cytosol)

487. BT0012
   8-Amino-7-oxononanoate cyt b + S-Adenosyl-L-methionine_cyt -> S-Adenosyl-4-methylthio-2-oxobutanoate_cyt + 7,8-Diaminononanoate_cyt  (cytosol)
   Genes: slr0917

488. EX_C15812_cyt_b
   [Enzyme]-S-sulfanylcysteine cyt b <->  (cytosol)

489. GM0021
   [Enzyme]-cysteine cyt b + L-Cysteine_cyt -> [Enzyme]-S-sulfanylcysteine cyt b + L-Alanine_cyt  (cytosol)
   Genes: sll0704

490. GM0021_2
   L-Cysteine_cyt + [Enzyme]-cysteine cyt b -> [Enzyme]-S-sulfanylcysteine cyt b + L-Alanine_cyt  (cytosol)
   Genes: slr0077

491. PC0008
   CTP_cyt + D-4'-Phosphopantothenate_cyt + L-Cysteine_cyt -> (R)-4'-Phosphopantothenoyl-L-cysteine_cyt + Diphosphate_cyt + CMP_cyt  (cytosol)
   Genes: sll0250

492. GE0011_2
   2 Glutathione_cyt + H2O2_cyt -> 2 H2O_cyt + Glutathione disulfide_cyt  (cytosol)
   Genes: slr1992

493. LI0023
   (3R)-3-Hydroxydecanoyl-[acyl-carrier protein]_cyt <-> H2O_cyt + trans-Dec-2-enoyl-[acp]_cyt  (cytosol)
   Genes: sll1605

494. GE0017
   S-Formylglutathione_cyt + H2O_cyt -> Formate_cyt + Glutathione_cyt  (cytosol)
   Genes: sll0990

495. PT0024
   H2O_cyt + 2-Phosphoglycolate_cyt -> Glycolate_cyt + Orthophosphate_cyt  (cytosol)
   Genes: sll1349

496. PT0033_2
   NAD+_cyt + Glycolate_cyt -> Glyoxylate_cyt + NADH_cyt + H+_cyt  (cytosol)
   Genes: slr0806 and sll1189 and sll1831

497. GM0019
   2 Glyoxylate_cyt -> 2-Hydroxy-3-oxopropanoate_cyt + CO2_cyt  (cytosol)
   Genes: slr2088

498. GE0009
   2 O2-_cyt + 2 H+_cyt -> Oxygen_cyt + H2O2_cyt  (cytosol)
   Genes: slr1516

499. RI0011
   Oxygen_cyt + Reduced FMN_cyt -> Dialurate_cyt + Dimethylbenzimidazole_cyt + D-Erythrose 4-phosphate_cyt  (cytosol)
   Genes: slr1719 or slr0001

500. CP0010_2
   3 Oxygen_cyt + Protoporphyrinogen IX_cyt -> Protoporphyrin_cyt + 3 H2O2_cyt  (cytosol)
   Genes: slr1790

501. AG0031
   5-Guanidino-2-oxopentanoate_cyt + H2O2_cyt -> CO2_cyt + 4-Guanidinobutanoate_cyt + H2O_cyt  (cytosol)
   Genes: none (spontaneous)

502. VT0011_2
   ATP_cyt + Hydrogenobyrinate a,c diamide_cyt + Cobalt ion_cyt + H2O_cyt -> Orthophosphate_cyt + ADP_cyt + Cob(II)yrinate a,c diamide_cyt + H+_cyt  (cytosol)
   Genes: slr1211

503. GM0028
   H+_cyt + S-Adenosyl-L-methionine_cyt -> S-Adenosylmethioninamine_cyt + CO2_cyt  (cytosol)
   Genes: sll1682

504. SS0005
   S-Adenosylmethioninamine_cyt + Putrescine_cyt -> H+_cyt + 5'-Methylthioadenosine_cyt + Spermidine_cyt  (cytosol)
   Genes: sll1077 or sll0228

505. TE0007
   NADPH_cyt + H+_cyt + 1-Hydroxy-2-methyl-2-butenyl 4-diphosphate_cyt -> H2O_cyt + NADP+_cyt + Isopentenyl diphosphate_cyt  (cytosol)
   Genes: slr0348

506. PY0028_2
   dTMP_cyt + H2O_cyt -> Orthophosphate_cyt + Thymidine_cyt  (cytosol)
   Genes: sll1459

507. IN0002_2
   H2O_cyt + 1D-myo-Inositol 3-phosphate_cyt -> Orthophosphate_cyt + myo-Inositol_cyt  (cytosol)
   Genes: sll1383

508. BT0004
   3-Hydroxyglutaryl-[acp] methyl ester_cyt <-> Enoylglutaryl-[acp] methyl ester_cyt + H2O_cyt  (cytosol)
   Genes: sll1605

509. VT0018
   H2O_cyt + N1-(5-Phospho-alpha-D-ribosyl)-5,6-dimethylbenzimidazole_cyt -> Orthophosphate_cyt + alpha-Ribazole_cyt  (cytosol)
   Genes: slr1124

510. GM0012
   S-Adenosyl-L-homocysteine_cyt + H2O_cyt -> L-Homocysteine_cyt + Adenosine_cyt  (cytosol)
   Genes: sll1234

511. GM0011
   5-Methyltetrahydrofolate_cyt + L-Homocysteine_cyt -> Tetrahydrofolate_cyt + L-Methionine_cyt  (cytosol)
   Genes: slr0212

512. GM0014
   ATP_cyt + L-Methionine_cyt + H2O_cyt -> S-Adenosyl-L-methionine_cyt + Diphosphate_cyt + Orthophosphate_cyt  (cytosol)
   Genes: sll0927

513. QT0010
   2-Methyl-6-phytylquinol_cyt + S-Adenosyl-L-methionine_cyt -> 2,3-Dimethyl-5-phytylquinol_cyt + S-Adenosyl-L-homocysteine_cyt  (cytosol)
   Genes: sll0418

514. QT0003
   2,3-Dimethyl-5-phytylquinol_cyt <-> gamma-Tocopherol_cyt  (cytosol)
   Genes: slr1737

515. QT0004
   gamma-Tocopherol_cyt + S-Adenosyl-L-methionine_cyt -> S-Adenosyl-L-homocysteine_cyt + alpha-Tocopherol_cyt  (cytosol)
   Genes: slr0089

516. BT0001
   Malonyl-[acyl-carrier protein]_cyt + S-Adenosyl-L-methionine_cyt -> S-Adenosyl-L-homocysteine_cyt + Malonyl-[acp] methyl ester_cyt  (cytosol)
   Genes: Biomass

517. BT0002_2
   Malonyl-[acp] methyl ester_cyt + Malonyl-[acyl-carrier protein]_cyt -> Acyl-carrier protein_cyt + 3-Ketoglutaryl-[acp] methyl ester_cyt + CO2_cyt  (cytosol)
   Genes: slr1332

518. BT0002
   Malonyl-[acp] methyl ester_cyt + Malonyl-[acyl-carrier protein]_cyt -> CO2_cyt + 3-Ketoglutaryl-[acp] methyl ester_cyt + Acyl-carrier protein_cyt  (cytosol)
   Genes: sll1069

519. QT0019_2
   S-Adenosyl-L-methionine_cyt + 2-Phytyl-1,4-naphthoquinone_cyt -> S-Adenosyl-L-homocysteine_cyt + Phylloquinone_cyt  (cytosol)
   Genes: sll0829

520. VT0001
   2 S-Adenosyl-L-methionine_cyt + Uroporphyrinogen III_cyt -> 2 S-Adenosyl-L-homocysteine_cyt + Precorrin 2_cyt  (cytosol)
   Genes: sll0378

521. VT0002
   Precorrin 2_cyt + S-Adenosyl-L-methionine_cyt -> Precorrin 3A_cyt + S-Adenosyl-L-homocysteine_cyt  (cytosol)
   Genes: slr1879

522. BT0014
   Hydrogen sulfide_cyt + 2 Reduced ferredoxin_cyt + 2 S-Adenosyl-L-methionine_cyt + Dethiobiotin_cyt -> 2 Oxidized ferredoxin_cyt + 2 5'-Deoxyadenosine_cyt + Biotin_cyt + 2 L-Methionine_cyt  (cytosol)
   Genes: slr1364

523. BT0015
   ATP_cyt + Biotin_cyt -> Diphosphate_cyt + Biotinyl-5'-AMP_cyt  (cytosol)
   Genes: sll1655

524. BT0016
   Apo-[carboxylase] cyt b + Biotinyl-5'-AMP_cyt -> Holo-[carboxylase] cyt b + AMP_cyt  (cytosol)
   Genes: sll1655

525. EX_C06250_cyt_b
   Holo-[carboxylase] cyt b <->  (cytosol)

526. VT0004
   S-Adenosyl-L-methionine_cyt + Precorrin 3B_cyt -> S-Adenosyl-L-homocysteine_cyt + Precorrin 4_cyt  (cytosol)
   Genes: slr0969

527. VT0005
   Precorrin 4_cyt + S-Adenosyl-L-methionine_cyt -> Precorrin 5_cyt + S-Adenosyl-L-homocysteine_cyt  (cytosol)
   Genes: slr0239

528. VT0006
   S-Adenosyl-L-methionine_cyt + Precorrin 5_cyt + H2O_cyt -> S-Adenosyl-L-homocysteine_cyt + Precorrin 6X_cyt + Acetate_cyt  (cytosol)
   Genes: slr1538

529. VT0008
   2 S-Adenosyl-L-methionine_cyt + Precorrin 6Y_cyt -> CO2_cyt + Precorrin 8X_cyt + 2 S-Adenosyl-L-homocysteine_cyt  (cytosol)
   Genes: sll0099

530. VT0009_2
   Precorrin 8X_cyt <-> Hydrogenobyrinate_cyt  (cytosol)
   Genes: sll0916

531. VT0009
   Precorrin 8X_cyt <-> Hydrogenobyrinate_cyt  (cytosol)
   Genes: sll0794

532. VT0009_3
   Precorrin 8X_cyt <-> Hydrogenobyrinate_cyt  (cytosol)
   Genes: slr1467

533. VT0008_2
   2 S-Adenosyl-L-methionine_cyt + Precorrin 6Y_cyt -> CO2_cyt + Precorrin 8X_cyt + 2 S-Adenosyl-L-homocysteine_cyt  (cytosol)
   Genes: slr1368

534. LA0002_2
   2 Hydrogen sulfide_cyt + Protein N6-(octanoyl)lysine_cyt + 2 S-Adenosyl-L-methionine_cyt -> Protein N6-(lipoyl)lysine_cyt + 2 5'-Deoxyadenosine_cyt + 2 L-Methionine_cyt  (cytosol)
   Genes: slr1598

535. CP0012
   Magnesium protoporphyrin_cyt + S-Adenosyl-L-methionine_cyt -> S-Adenosyl-L-homocysteine_cyt + Magnesium protoporphyrin monomethyl ester_cyt  (cytosol)
   Genes: slr0525

536. CP0013_2
   Magnesium protoporphyrin monomethyl ester_cyt + NADPH_cyt + H+_cyt + Oxygen_cyt -> H2O_cyt + 13(1)-Hydroxy-magnesium-protoporphyrin IX 13-monomethyl ester_cyt + NADP+_cyt  (cytosol)
   Genes: sll1214 and slr1780

537. PY0016
   H2O_cyt + CTP_cyt -> UTP_cyt + NH3_cyt  (cytosol)
   Genes: sll1258

538. PG0004
   N-Acetyl-alpha-D-glucosamine 1-phosphate_cyt + UTP_cyt -> Diphosphate_cyt + UDP-N-acetyl-D-glucosamine_cyt  (cytosol)
   Genes: sll0899

539. PG0024
   UDP-N-acetyl-D-glucosamine_cyt <-> UDP-N-acetyl-D-mannosamine_cyt  (cytosol)
   Genes: slr0624

540. PG0005
   UDP-N-acetyl-D-glucosamine_cyt + Phosphoenolpyruvate_cyt -> Orthophosphate_cyt + UDP-N-acetyl-3-(1-carboxyvinyl)-D-glucosamine_cyt  (cytosol)
   Genes: slr0017

541. LI0042
   UDP-N-acetyl-D-glucosamine_cyt + (3R)-3-Hydroxytetradecanoyl-[acyl-carrier protein]_cyt -> UDP-3-O-(3-hydroxytetradecanoyl)-N-acetylglucosamine_cyt + Acyl-carrier protein_cyt  (cytosol)
   Genes: sll0379

542. BM0003
   0.808 GTP_cyt + 0.8012 UTP_cyt + 0.7799 CTP_cyt + 0.73 ATP_cyt -> 3.1191 Diphosphate_cyt + RNA component of biomass_cyt  (cytosol)
   Genes: BioRNA

543. QT0017
   1,4-Dihydroxy-2-naphthoyl-CoA_cyt + H2O_cyt -> CoA_cyt + 1,4-Dihydroxy-2-naphthoate_cyt  (cytosol)
   Genes: slr0204

544. QT0018
   1,4-Dihydroxy-2-naphthoate_cyt + Phytyl diphosphate_cyt -> Diphosphate_cyt + 2 H+_cyt + 2-Phytyl-1,4-naphthoquinone_cyt + CO2_cyt  (cytosol)
   Genes: slr1518

545. LI0041
   alpha-Linolenoyl-ACP_cyt + NADPH_cyt + H+_cyt + Oxygen_cyt <-> Stearidonoyl-[acp]_cyt + 2 H2O_cyt + NADP+_cyt  (cytosol)
   Genes: sll0262

546. PC0002
   5,10-Methylenetetrahydrofolate_cyt + H2O_cyt + 3-Methyl-2-oxobutanoic acid_cyt -> 2-Dehydropantoate_cyt + Tetrahydrofolate_cyt  (cytosol)
   Genes: slr0526

547. PC0003
   NADP+_cyt + (R)-Pantoate_cyt <-> 2-Dehydropantoate_cyt + NADPH_cyt + H+_cyt  (cytosol)
   Genes: sll1363

548. TE0014
   3 H+_cyt + Geranylgeranyl diphosphate_cyt + 3 NADPH_cyt -> Phytyl diphosphate_cyt + 3 NADP+_cyt  (cytosol)
   Genes: sll1091

549. AG0035
   NADP+_cyt + trans-4-Hydroxy-L-proline_cyt -> L-1-Pyrroline-3-hydroxy-5-carboxylate_cyt + H+_cyt + NADPH_cyt  (cytosol)
   Genes: slr0661

550. BT0005
   NADPH_cyt + Enoylglutaryl-[acp] methyl ester_cyt + H+_cyt <-> NADP+_cyt + Glutaryl-[acp] methyl ester_cyt  (cytosol)
   Genes: slr1051

551. BT0007_2
   3-Ketopimeloyl-[acp] methyl ester_cyt + H+_cyt + NADPH_cyt <-> NADP+_cyt + 3-Hydroxypimeloyl-[acp] methyl ester_cyt  (cytosol)
   Genes: slr0886

552. LI0040
   Oxygen_cyt + H+_cyt + Linoleoyl-[acyl-carrier protein]_cyt + NADPH_cyt <-> alpha-Linolenoyl-ACP_cyt + 2 H2O_cyt + NADP+_cyt  (cytosol)
   Genes: sll1441

553. LI0022
   (3R)-3-Hydroxyoctanoyl-[acyl-carrier protein]_cyt <-> H2O_cyt + trans-Oct-2-enoyl-[acp]_cyt  (cytosol)
   Genes: sll1605

554. GE0001
   ATP_cyt + H2O_cyt -> Orthophosphate_cyt + ADP_cyt  (cytosol)
   Genes: sll0753

555. GL0013
   H2O_cyt + Phosphatidylglycerophosphate PG cyt -> Phosphatidylglycerol PG cyt + Orthophosphate_cyt  (cytosol)
   Genes: sll1522

556. PY0033
   H2O_cyt + dUMP_cyt -> Deoxyuridine_cyt + Orthophosphate_cyt  (cytosol)
   Genes: sll1108

557. AG0016
   H2O_cyt + (S)-1-Pyrroline-5-carboxylate_cyt <-> L-Glutamate 5-semialdehyde_cyt  (cytosol)
   Genes: none (spontaneous)

558. AG0008
   L-Glutamate 5-semialdehyde_cyt + H2O_cyt + NAD+_cyt -> NADH_cyt + H+_cyt + L-Glutamate_cyt  (cytosol)
   Genes: sll1561

559. PT0007
   HCO3-_cyt + Phosphoenolpyruvate_cyt + H+_cyt -> Orthophosphate_cyt + Oxaloacetate_cyt  (cytosol)
   Genes: sll0920

560. PT0019
   Acetyl-CoA_cyt + H2O_cyt + Oxaloacetate_cyt -> Citrate_cyt + CoA_cyt  (cytosol)
   Genes: sll0401

561. PT0012
   Citrate_cyt <-> H2O_cyt + cis-Aconitate_cyt  (cytosol)
   Genes: slr0665

562. PY0020
   GTP_cyt + H2O_cyt -> Diphosphate_cyt + GMP_cyt  (cytosol)
   Genes: sll1005

563. SS0004
   H2O_cyt + Agmatine_cyt -> Urea_cyt + Putrescine_cyt  (cytosol)
   Genes: sll1077 or sll0228

564. FO0003
   2-Amino-4-hydroxy-6-(erythro-1,2,3-trihydroxypropyl)dihydropteridinetriphosphate_cyt + H2O_cyt -> Diphosphate_cyt + Dihydroneopterin phosphate_cyt  (cytosol)
   Genes: slr0787 or slr0920

565. AL0012
   ATP_cyt + L-Glutamine_cyt + L-Aspartate_cyt + H2O_cyt -> AMP_cyt + Diphosphate_cyt + L-Asparagine_cyt + L-Glutamate_cyt  (cytosol)
   Genes: sll0504

566. LI0025
   (3R)-3-Hydroxytetradecanoyl-[acyl-carrier protein]_cyt <-> trans-Tetradec-2-enoyl-[acp]_cyt + H2O_cyt  (cytosol)
   Genes: sll1605

567. LI0021
   (R)-3-Hydroxyhexanoyl-[acp]_cyt <-> trans-Hex-2-enoyl-[acp]_cyt + H2O_cyt  (cytosol)
   Genes: sll1605

568. SS0002
   2-(beta-D-Glucosyl)-sn-glycerol 3-phosphate_cyt + H2O_cyt -> Orthophosphate_cyt + 2-(beta-D-Glucosyl)-sn-glycerol_cyt  (cytosol)
   Genes: slr0746

569. PY0015
   H2O_cyt + dCTP_cyt -> dUTP_cyt + NH3_cyt  (cytosol)
   Genes: sll1258

570. GL0005
   Phosphatidate MGDG cyt + H2O_cyt -> Orthophosphate_cyt + 1,2-Diacyl-sn-glycerol MGDG cyt  (cytosol)
   Genes: sll0545

571. GL0016
   UDP-glucose_cyt + 1,2-Diacyl-sn-glycerol MGDG cyt -> 3-D-Glucosyl-1,2-diacylglycerol MGDG cyt + UDP_cyt  (cytosol)
   Genes: sll1377

572. GL0018
   3-D-Glucosyl-1,2-diacylglycerol MGDG cyt <-> 1,2-Diacyl-3-beta-D-galactosyl-sn-glycerol MGDG cyt  (cytosol)
   Genes: sll1376

573. PY0027
   H2O_cyt + dCMP_cyt -> Deoxycytidine_cyt + Orthophosphate_cyt  (cytosol)
   Genes: sll1108

574. LI0020
   (3R)-3-Hydroxybutanoyl-[acyl-carrier protein]_cyt <-> But-2-enoyl-[acyl-carrier protein]_cyt + H2O_cyt  (cytosol)
   Genes: sll1605

575. HI0008
   L-Histidinol phosphate_cyt + H2O_cyt -> L-Histidinol_cyt + Orthophosphate_cyt  (cytosol)
   Genes: sll0084

576. HI0009_2
   NAD+_cyt + L-Histidinol_cyt -> NADH_cyt + L-Histidinal_cyt + H+_cyt  (cytosol)
   Genes: slr1848

577. CP0015
   NADPH_cyt + Oxygen_cyt + H+_cyt + 13(1)-Oxo-magnesium-protoporphyrin IX 13-monomethyl ester_cyt -> Divinylprotochlorophyllide_cyt + 2 H2O_cyt + NADP+_cyt  (cytosol)
   Genes: slr0905

578. CP0011
   Magnesium_cyt + Protoporphyrin_cyt + ATP_cyt + H2O_cyt -> 2 H+_cyt + Magnesium protoporphyrin_cyt + Orthophosphate_cyt + ADP_cyt  (cytosol)
   Genes: slr1030 and slr1055 and slr1777

579. VT0013
   ATP_cyt + H+_cyt + Cob(I)yrinate a,c diamide_cyt -> Triphosphate_cyt + Adenosyl cobyrinate a,c diamide_cyt  (cytosol)
   Genes: slr0260

580. CP0013_3
   Oxygen_cyt + H+_cyt + NADPH_cyt + Magnesium protoporphyrin monomethyl ester_cyt -> NADP+_cyt + 13(1)-Hydroxy-magnesium-protoporphyrin IX 13-monomethyl ester_cyt + H2O_cyt  (cytosol)
   Genes: sll1874 and slr1780

581. GS0003
   H2O_cyt + D-Fructose 1,6-bisphosphate_cyt -> Orthophosphate_cyt + D-Fructose 6-phosphate_cyt  (cytosol)
   Genes: slr2094

582. GS0004
   ATP_cyt + D-Fructose 6-phosphate_cyt -> ADP_cyt + D-Fructose 1,6-bisphosphate_cyt  (cytosol)
   Genes: sll1196

583. GS0005
   D-Fructose 1,6-bisphosphate_cyt <-> Glycerone phosphate_cyt + D-Glyceraldehyde 3-phosphate_cyt  (cytosol)
   Genes: sll0018

584. PP0015
   Glycerone phosphate_cyt -> Orthophosphate_cyt + Methylglyoxal_cyt  (cytosol)
   Genes: sll0036

585. NI0002
   Glycerone phosphate_cyt + Iminoaspartate_cyt -> 2 H2O_cyt + Pyridine-2,3-dicarboxylate_cyt + Orthophosphate_cyt  (cytosol)
   Genes: sll0622

586. AL0002
   O-Phospho-L-homoserine_cyt + H2O_cyt -> L-Threonine_cyt + Orthophosphate_cyt  (cytosol)
   Genes: sll1172

587. AL0001
   L-Threonine_cyt -> 2-Oxobutanoate_cyt + NH3_cyt  (cytosol)
   Genes: slr2072

588. IL0003
   2-Oxobutanoate_cyt + 2-(alpha-Hydroxyethyl)thiamine diphosphate_cyt -> Thiamin diphosphate_cyt + (S)-2-Aceto-2-hydroxybutanoate_cyt  (cytosol)
   Genes: sll0065 and sll1981 and slr2088

589. IL0005
   (S)-2-Aceto-2-hydroxybutanoate_cyt -> (R)-3-Hydroxy-3-methyl-2-oxopentanoate_cyt  (cytosol)
   Genes: sll1363

590. PT0013
   Isocitrate_cyt <-> H2O_cyt + cis-Aconitate_cyt  (cytosol)
   Genes: slr0665

591. PT0024_2
   H2O_cyt + 2-Phosphoglycolate_cyt -> Orthophosphate_cyt + Glycolate_cyt  (cytosol)
   Genes: slr0458

592. ST0006_2
   Glycogen_cyt + H2O_cyt -> Glycogen granule_cyt_b + D-Glucose_cyt  (cytosol)
   Genes: slr0237

593. GS0001_2
   ATP_cyt + D-Glucose_cyt -> ADP_cyt + D-Glucose 6-phosphate_cyt  (cytosol)
   Genes: sll0593

594. GS0012
   D-Glucose 1-phosphate_cyt <-> D-Glucose 6-phosphate_cyt  (cytosol)
   Genes: sll0726

595. GS0002
   D-Glucose 6-phosphate_cyt <-> D-Fructose 6-phosphate_cyt  (cytosol)
   Genes: slr1349

596. GS0014
   D-Mannose 6-phosphate_cyt <-> D-Fructose 6-phosphate_cyt  (cytosol)
   Genes: slr0493

597. EX_C00182N_cyt_b
   Glycogen granule_cyt_b <->  (cytosol)

598. ST0003_2
   Amylose_cyt + Glycogen granule_cyt_b -> Glycogen_cyt  (cytosol)
   Genes: sll0735

599. ST0003
   Glycogen granule_cyt_b + Amylose_cyt -> Glycogen_cyt  (cytosol)
   Genes: sll0158

600. BT0010
   H2O_cyt + Pimeloyl-[acyl-carrier protein] methyl ester_cyt <-> Methanol_cyt + Pimeloyl-[acyl-carrier protein]_cyt  (cytosol)
   Genes: slr1051

601. GE0014
   Methanol_cyt + H2O2_cyt -> 2 H2O_cyt + Formaldehyde_cyt  (cytosol)
   Genes: sll1987

602. PY0028
   dTMP_cyt + H2O_cyt -> Orthophosphate_cyt + Thymidine_cyt  (cytosol)
   Genes: sll1108

603. PG0023
   H2O_cyt + 1,6-Anhydro-N-acetyl-beta-muramate_cyt + ATP_cyt -> ADP_cyt + N-Acetylmuramic acid 6-phosphate_cyt  (cytosol)
   Genes: slr1179

604. LI0036
   Oxygen_cyt + H+_cyt + NADPH_cyt + (9Z)-Hexadecanoyl-[acp]_cyt <-> NADP+_cyt + Hexadecenoyl-[acyl-carrier protein]_cyt + 2 H2O_cyt  (cytosol)
   Genes: sll0541

605. PU0004
   5'-Phosphoribosylglycinamide_cyt + H2O_cyt + 5,10-Methenyltetrahydrofolate_cyt -> 5'-Phosphoribosyl-N-formylglycinamide_cyt + H+_cyt + Tetrahydrofolate_cyt  (cytosol)
   Genes: slr0477

606. HE0004_2
   6 Reduced ferredoxin_cyt + 3 Oxygen_cyt + 8 H+_cyt + Heme_cyt -> Biliverdin_cyt + Fe2+_cyt + CO_cyt + 6 Oxidized ferredoxin_cyt + 3 H2O_cyt  (cytosol)
   Genes: sll1875

607. HI0010
   NAD+_cyt + H2O_cyt + L-Histidinal_cyt -> L-Histidine_cyt + H+_cyt + NADH_cyt  (cytosol)
   Genes: slr0682

608. AG0025
   6 Reduced ferredoxin_cyt + 7 H+_cyt + Nitrite_cyt -> NH3_cyt + 6 Oxidized ferredoxin_cyt + 2 H2O_cyt  (cytosol)
   Genes: slr0898

609. PU0026
   NAD+_cyt + H2O_cyt + IMP_cyt -> Xanthosine 5'-phosphate_cyt + H+_cyt + NADH_cyt  (cytosol)
   Genes: slr1722

610. AA0006
   Shikimate_cyt + NADP+_cyt <-> NADPH_cyt + 3-Dehydroshikimate_cyt + H+_cyt  (cytosol)
   Genes: slr1559

611. CA0012
   beta-Carotene_cyt + NADPH_cyt + Oxygen_cyt -> H2O_cyt + NADP+_cyt + H+_cyt + Echinenone_cyt  (cytosol)
   Genes: slr0088

612. PY0027_2
   dCMP_cyt + H2O_cyt -> Orthophosphate_cyt + Deoxycytidine_cyt  (cytosol)
   Genes: sll1459

613. LI0033
   NADP+_cyt + Tetradecanoyl-[acp]_cyt <-> NADPH_cyt + trans-Tetradec-2-enoyl-[acp]_cyt + H+_cyt  (cytosol)
   Genes: slr1051

614. CP0015_3
   Oxygen_cyt + 13(1)-Oxo-magnesium-protoporphyrin IX 13-monomethyl ester_cyt + H+_cyt + NADPH_cyt -> Divinylprotochlorophyllide_cyt + 2 H2O_cyt + NADP+_cyt  (cytosol)
   Genes: sll1874 and slr1780

615. LI0017
   (3R)-3-Hydroxytetradecanoyl-[acyl-carrier protein]_cyt + NADP+_cyt <-> H+_cyt + 3-Oxotetradecanoyl-[acp]_cyt + NADPH_cyt  (cytosol)
   Genes: sll5079

616. CP0013
   Magnesium protoporphyrin monomethyl ester_cyt + Oxygen_cyt + H+_cyt + NADPH_cyt -> 13(1)-Hydroxy-magnesium-protoporphyrin IX 13-monomethyl ester_cyt + NADP+_cyt + H2O_cyt  (cytosol)
   Genes: slr0905

617. LI0015_3
   NADP+_cyt + (3R)-3-Hydroxydecanoyl-[acyl-carrier protein]_cyt <-> NADPH_cyt + H+_cyt + 3-Oxodecanoyl-[acp]_cyt  (cytosol)
   Genes: sll0330

618. BT0007_3
   NADPH_cyt + H+_cyt + 3-Ketopimeloyl-[acp] methyl ester_cyt <-> 3-Hydroxypimeloyl-[acp] methyl ester_cyt + NADP+_cyt  (cytosol)
   Genes: slr1994

619. HE0006
   H+_cyt + NADPH_cyt + Biliverdin_cyt -> NADP+_cyt + Bilirubin_cyt  (cytosol)
   Genes: slr1784

620. HE0005
   4 Reduced ferredoxin_cyt + Biliverdin_cyt + 4 H+_cyt -> 4 Oxidized ferredoxin_cyt + (3Z)-Phycocyanobilin_cyt  (cytosol)
   Genes: slr0116

621. LI0003
   HCO3-_cyt + ATP_cyt + Acetyl-CoA_cyt + H+_cyt -> Orthophosphate_cyt + Malonyl-CoA_cyt + ADP_cyt  (cytosol)
   Genes: sll0053 and sll0336 and sll0728 and slr0435

622. HE0001
   Fe2+_cyt + Protoporphyrin_cyt -> 2 H+_cyt + Heme_cyt  (cytosol)
   Genes: slr0839

623. GL0002
   0.7253 gamma-Linolenoyl-ACP_cyt + 0.0095 alpha-Linolenoyl-ACP_cyt + 1.2954 sn-Glycerol 3-phosphate_cyt + 0.0965 Hexadecenoyl-[acyl-carrier protein]_cyt + 0.0393 Stearidonoyl-[acp]_cyt + 0.0223 Octadecanoyl-[acyl-carrier protein]_cyt + 1.3061 (9Z)-Hexadecanoyl-[acp]_cyt + 0.3334 Linoleoyl-[acyl-carrier protein]_cyt + 0.0584 Oleoyl-[acyl-carrier protein]_cyt -> Phosphatidate DGDG cyt + 2.5908 Acyl-carrier protein_cyt  (cytosol)
   Genes: sll1973 and slr1510 and sll1848 and sll1752 and slr2060

624. GL0004
   0.8637 Linoleoyl-[acyl-carrier protein]_cyt + 0.1701 Oleoyl-[acyl-carrier protein]_cyt + 1.32535 sn-Glycerol 3-phosphate_cyt + 1.3327 (9Z)-Hexadecanoyl-[acp]_cyt + 0.0227 Hexadecenoyl-[acyl-carrier protein]_cyt + 0.0457 Octadecanoyl-[acyl-carrier protein]_cyt + 0.2158 gamma-Linolenoyl-ACP_cyt -> 2.6507 Acyl-carrier protein_cyt + Phosphatidate PG cyt  (cytosol)
   Genes: sll1973 and slr1510 and sll1848 and sll1752 and slr2060

625. GL0011
   Phosphatidate PG cyt + CTP_cyt -> CDP-diacylglycerol PG cyt + Diphosphate_cyt  (cytosol)
   Genes: slr1369